The Consensus Genome-Scale Metabolic Model of Yeast (hongzhonglu/digital_cell_course): Steroid biosynthesis
Organism: Saccharomyces cerevisiae S288C
18 reactions and 14 genes.

reaction | equation | compartment | EC | gene rule | PMID
acyl-CoA:sterol acyltransferase (oleoyl-CoA:ergosterol), ER membrane | oleoyl-CoA + ergosterol → CoA + ergosteryl oleate | endoplasmic reticulum membrane | 2.3.1.26 | ARE1 or ARE2 | 10672016
C-8 sterol isomerase | fecosterol → episterol | cytoplasm | 5.-.-.- | ERG2 | -
C-s24 sterol reductase | ergosta-5,7,22,24(28)-tetraen-3beta-ol + H+ + NADPH → ergosterol + NADP(+) | endoplasmic reticulum | 1.3.1.71 | ERG4 | -
lanosterol synthase | (S)-2,3-epoxysqualene → lanosterol | cytoplasm | 5.4.99.7 | ERG7 | -
cytochrome P450 lanosterol 14-alpha-demethylase (NADP) | 2 H+ + lanosterol + 3 NADPH + 3 oxygen → 4,4-dimethyl-5alpha-cholesta-8,14,24-trien-3beta-ol + formate + 4 H2O + 3 NADP(+) | cytoplasm | 1.14.13.70, 1.6.2.4 | ERG11 and NCP1 | 10622712
C-14 sterol reductase | 4,4-dimethyl-5alpha-cholesta-8,14,24-trien-3beta-ol + H+ + NADPH → 14-demethyllanosterol + NADP(+) | cytoplasm | 1.3.1.70 | ERG24 | -
C-4 sterol methyl oxidase (4,4-dimethylzymosterol) | 14-demethyllanosterol [cytoplasm] + 5 H+ [cytoplasm] + 3 oxygen [cytoplasm] + 6 Ferrocytochrome b5 [endoplasmic reticulum membrane] → 4beta-methylzymosterol-4alpha-carboxylic acid [cytoplasm] + 4 H2O [cytoplasm] + 6 Ferricytochrome b5 [endoplasmic reticulum membrane] | several | 1.14.13.72 | ERG25 | -
C-3 sterol dehydrogenase (4-methylzymosterol) | 4beta-methylzymosterol-4alpha-carboxylic acid + NAD → 3-dehydro-4-methylzymosterol + CO2 + NADH | cytoplasm | 1.1.1.170 | ERG26 | -
C-3 sterol keto reductase (4-methylzymosterol) | 3-dehydro-4-methylzymosterol + H+ + NADPH → 4alpha-methylzymosterol + NADP(+) | cytoplasm | 1.1.1.270 | ERG27 | -
C-4 methyl sterol oxidase | 4alpha-methylzymosterol + H+ + NADPH + oxygen → H2O + NADP(+) + zymosterol intermediate 1a | cytoplasm | 1.14.13.72 | ERG25 | -
C-3 sterol dehydrogenase | NADP(+) + zymosterol intermediate 1c → CO2 + NADPH + zymosterol intermediate 2 | cytoplasm | 1.1.1.170 | ERG26 | 22194828
C-3 sterol keto reductase (zymosterol) | H+ + NADPH + zymosterol intermediate 2 → NADP(+) + zymosterol | cytoplasm | 1.1.1.270 | ERG27 | -
cholestenol delta-isomerase, lumped reaction | oxygen + S-adenosyl-L-methionine + zymosterol → ergosta-5,7,22,24(28)-tetraen-3beta-ol + H+ + 2 H2O + S-adenosyl-L-homocysteine | cytoplasm | - | - | -
C-4 methyl sterol oxidase | H+ + NADPH + oxygen + zymosterol intermediate 1a → 2 H2O + NADP(+) + zymosterol intermediate 1b | cytoplasm | 1.14.13.72 | ERG25 | -
C-4 methyl sterol oxidase | NADPH + oxygen + zymosterol intermediate 1b → H2O + NADP(+) + zymosterol intermediate 1c | cytoplasm | 1.14.13.72 | ERG25 | 22194828
squalene epoxidase (NADP) | H+ + NADPH + oxygen + squalene → (S)-2,3-epoxysqualene + H2O + NADP(+) | endoplasmic reticulum | 1.14.14.17 | ERG1 | 10622712
squalene synthase | 2 farnesyl diphosphate + H+ + NADPH → 2 diphosphate + NADP(+) + squalene | cytoplasm | 2.5.1.21 | ERG9 | -
UDP-glucose:ergosterol glucosyltransferase | ergosterol + UDP-D-glucose → ergosterol 3-beta-D-glucoside + H+ + UDP | cytoplasm | 2.4.1.173 | ATG26 | 10224056